Tyrosine, Tryptophan, and Phenylalanine Metabolism in an organism or community that the file does not name
Subsystem of P3_G8 (Mvgnu/glyclact), a genome-scale metabolic model of an organism or community that the file does not name. It holds 22 reactions and 33 genes.
The model file names no subsystems; reactions are grouped by the subsystem or pathway that their identifiers have in BiGG, VMH, KEGG or MetaCyc, so a group may be only a fragment of its pathway.

- H2O + Indole 3 acetaldehyde + NADP+ => 2 H+ + Indole 3 acetate + NADPH in the cytosol. Aldehyde dehydrogenase  indole 3 acetaldehyde  NADP (EC 1.2.1.5), encoded by MAJGOJGM_01076 or MAJGOJGM_06195 or MAJGOJGM_07292.
- H2O + 2 Phenylacetamide => Ammonium + Phenylacetic acid in the cytosol. Amidase (EC 3.5.1.11, 3.5.1.4), encoded by MAJGOJGM_03510 or MAJGOJGM_06658.
- D-Erythrose 4-phosphate + H2O + Phosphoenolpyruvate => 2-Dehydro-3-deoxy-D-arabino-heptonate 7-phosphate + Phosphate in the cytosol. 3-deoxy-D-arabino-heptulosonate 7-phosphate synthetase (EC 2.5.1.54), encoded by MAJGOJGM_01209 or MAJGOJGM_02166.
- 2-Dehydro-3-deoxy-D-arabino-heptonate 7-phosphate => 3-Dehydroquinate + Phosphate in the cytosol. 3-dehydroquinate synthase (EC 4.2.3.4), encoded by MAJGOJGM_04042.
- 3-Dehydroquinate => 3-Dehydroshikimate + H2O in the cytosol. 3-dehydroquinate dehydratase, irreversible (EC 4.2.1.10), encoded by MAJGOJGM_03324 or MAJGOJGM_04041 or MAJGOJGM_04649 or MAJGOJGM_06248.
- 3-Dehydroshikimate + H+ + NADPH <=> NADP+ + Shikimate in the cytosol. Shikimate dehydrogenase (EC 1.1.1.25, 1.1.1.282), encoded by MAJGOJGM_04047 or MAJGOJGM_04648 or MAJGOJGM_06989.
- ATP + Shikimate => ADP + H+ + Shikimate 5-phosphate in the cytosol. Shikimate kinase (EC 2.7.1.71), encoded by MAJGOJGM_04043.
- Phosphoenolpyruvate + Shikimate 5-phosphate <=> 5-O-(1-Carboxyvinyl)-3-phosphoshikimate + Phosphate in the cytosol. 3-phosphoshikimate 1-carboxyvinyltransferase (EC 2.5.1.19), encoded by MAJGOJGM_01698.
- 5-O-(1-Carboxyvinyl)-3-phosphoshikimate => Chorismate + Phosphate in the cytosol. Chorismate synthase (EC 4.2.3.5), encoded by MAJGOJGM_04044.
- Chorismate + L-Glutamine => Anthranilate + L-Glutamate + H+ + Pyruvate in the cytosol. Anthranilate synthase (EC 4.1.3.27), encoded by MAJGOJGM_03672.
- Anthranilate + 5-Phospho-alpha-D-ribose 1-diphosphate => Diphosphate + N-(5-Phospho-D-ribosyl)anthranilate in the cytosol. Anthranilate phosphoribosyltransferase (EC 2.4.2.18), encoded by MAJGOJGM_01225.
- N-(5-Phospho-D-ribosyl)anthranilate => 1-(2-Carboxyphenylamino)-1-deoxy-D-ribulose 5-phosphate in the cytosol. Phosphoribosylanthranilate isomerase (irreversible) (EC 5.3.1.24), encoded by MAJGOJGM_00322 or MAJGOJGM_05105.
- 1-(2-Carboxyphenylamino)-1-deoxy-D-ribulose 5-phosphate + H+ => C'-(3-Indolyl)-glycerol 3-phosphate + CO2 + H2O in the cytosol. Indole-3-glycerol-phosphate synthase (EC 4.1.1.48), encoded by MAJGOJGM_03674.
- C'-(3-Indolyl)-glycerol 3-phosphate + L-Serine => Glyceraldehyde 3-phosphate + H2O + L-Tryptophan in the cytosol. Tryptophan synthase (indoleglycerol phosphate) (EC 4.2.1.20), encoded by MAJGOJGM_02765 or (MAJGOJGM_03675 and MAJGOJGM_03676).
- C'-(3-Indolyl)-glycerol 3-phosphate => Glyceraldehyde 3-phosphate + Indole in the cytosol. Tryptophan synthase (indoleglycerol phosphate) (EC 4.1.2.8, 4.2.1.20), encoded by MAJGOJGM_03675 and MAJGOJGM_03676.
- Indole + L-Serine => H2O + L-Tryptophan in the cytosol. Tryptophan synthase (indole) (EC 4.2.1.122, 4.2.1.20), encoded by MAJGOJGM_02765 or (MAJGOJGM_03675 and MAJGOJGM_03676).
- 2-Oxoglutarate + L-Phenylalanine <=> L-Glutamate + Phenylpyruvate in the cytosol. Phenylalanine transaminase (EC 2.6.1.1, 2.6.1.5, 2.6.1.57, 2.6.1.9), encoded by MAJGOJGM_00650 or MAJGOJGM_03265.
- 2-Oxoglutarate + L-Tyrosine <=> 3-(4-Hydroxyphenyl)pyruvate + L-Glutamate in the cytosol. Tyrosine transaminase (EC 2.6.1.1, 2.6.1.5, 2.6.1.57, 2.6.1.9), encoded by MAJGOJGM_00650 or MAJGOJGM_03265.
- Chorismate => Prephenate in the cytosol. Chorismate mutase (EC 5.4.99.5), encoded by MAJGOJGM_05370 or MAJGOJGM_05372 or MAJGOJGM_05895.
- NAD+ + Prephenate => 3-(4-Hydroxyphenyl)pyruvate + CO2 + NADH in the cytosol. Prephenate dehydrogenase (EC 1.3.1.12), encoded by MAJGOJGM_01528 or MAJGOJGM_05370.
- H+ + Prephenate => CO2 + H2O + Phenylpyruvate in the cytosol. Prephenate dehydratase (EC 4.2.1.51, 4.2.1.91), encoded by MAJGOJGM_05372 or MAJGOJGM_05625.
- NAD+ + Quinate => 3-Dehydroquinate + H+ + NADH in the cytosol. Quinate dehydrogenase (EC 1.1.1.24, 1.1.1.282), no gene assigned.